# Cardiolipin Biosynthesis CL(16:0/22:6(4Z,7Z,10Z,13Z,16Z,19Z)/22:5(4Z,7Z,10Z,13Z,16Z)/18:4(6Z,9Z,12Z,15Z)) (SMP0282602)

Organism: Mus musculus
Category: Metabolite Pathway / Metabolic

## Description
Cardiolipin (CL) is an important component of the inner mitochondrial membrane where it constitutes about 20% of the total lipid composition. It is essential for the optimal function of numerous enzymes that are involved in mitochondrial energy metabolism (Wikipedia). Cardiolipin biosynthesis occurs mainly in the mitochondria, but there also exists an alternative synthesis route for CDP-diacylglycerol that takes place in the endoplasmic reticulum. This second route may supplement this pathway. All membrane-localized enzymes are coloured dark green in the image. First, dihydroxyacetone phosphate (or glycerone phosphate) from glycolysis is used by the cytosolic enzyme glycerol-3-phosphate dehydrogenase [NAD(+)] to synthesize sn-glycerol 3-phosphate. Second, the mitochondrial outer membrane enzyme glycerol-3-phosphate acyltransferase esterifies an acyl-group to the sn-1 position of sn-glycerol 3-phosphate to form 1-acyl-sn-glycerol 3-phosphate (lysophosphatidic acid or LPA). Third, the enzyme 1-acyl-sn-glycerol-3-phosphate acyltransferase converts LPA into phosphatidic acid (PA or 1,2-diacyl-sn-glycerol 3-phosphate) by esterifying an acyl-group to the sn-2 position of the glycerol backbone. PA is then transferred to the inner mitochondrial membrane to continue cardiolipin synthesis. Fourth, magnesium-dependent phosphatidate cytidylyltransferase catalyzes the conversion of PA into CDP-diacylglycerol. Fifth, CDP-diacylglycerol--glycerol-3-phosphate 3-phosphatidyltransferase synthesizes phosphatidylglycerophosphate (PGP). Sixth, phosphatidylglycerophosphatase and protein-tyrosine phosphatase dephosphorylates PGP to form phosphatidylglycerol (PG). Last, cardiolipin synthase catalyzes the synthesis of cardiolipin by transferring a phosphatidyl group from a second CDP-diacylglycerol to PG. It requires a divalent metal cation cofactor.

## Reactions among these elements
1. Dihydroxyacetone phosphate + NADH => Glycerol 3-phosphate + NAD; catalyst: Glycerol-3-phosphate dehydrogenase [NAD(+)], cytoplasmic (Gpd1)
2. LysoPA(16:0/0:0) + Docosahexaenoyl-CoA => PA(16:0/22:6(4Z,7Z,10Z,13Z,16Z,19Z)) + Coenzyme A; catalyst: 1-Acyl-sn-glycerol-3-phosphate acyltransferase epsilon (Agpat5)
3. Cytidine triphosphate + PA(16:0/22:6(4Z,7Z,10Z,13Z,16Z,19Z)) => Pyrophosphate + CDP-DG(16:0/22:6(4Z,7Z,10Z,13Z,16Z,19Z)); catalyst: Phosphatidate cytidylyltransferase 2 (Cds2)
4. CDP-DG(16:0/22:6(4Z,7Z,10Z,13Z,16Z,19Z)) + Glycerol 3-phosphate => PGP(16:0/22:6(4Z,7Z,10Z,13Z,16Z,19Z)) + Cytidine monophosphate; catalyst: CDP-diacylglycerol--glycerol-3-phosphate 3-phosphatidyltransferase, mitochondrial (Pgs1)

## Proteins
Glycerol-3-phosphate dehydrogenase [NAD(+)], cytoplasmic (Gpd1, P13707); Glycerol-3-phosphate dehydrogenase [NAD(+)], cytoplasmic (Gpd1, Q5DTS5); 1-Acyl-sn-glycerol-3-phosphate acyltransferase epsilon (Agpat5, Q9D1E8); 1-acyl-sn-glycerol-3-phosphate acyltransferase epsilon (Agpat5, Q8CGN6); Phosphatidate cytidylyltransferase 2 (Cds2, Q99L43); Phosphatidate cytidylyltransferase 2 (Cds2, Q6NSU1); CDP-diacylglycerol--glycerol-3-phosphate 3-phosphatidyltransferase, mitochondrial (Pgs1, Q8BHF7); CDP-diacylglycerol--glycerol-3-phosphate 3-phosphatidyltransferase, mitochondrial (Pgs1, Q8R4R7); Phosphatidylglycerophosphatase and protein-tyrosine phosphatase 1 (Ptpmt1, Q66GT5); Phosphatidylglycerophosphatase and protein-tyrosine phosphatase 1 (Ptpmt1, Q9D622); Glycerol-3-phosphate acyltransferase; Cardiolipin synthase

## Genes in the diagram
Gpam, Crls1

## Metabolites
CDP-DG(16:0/22:6(4Z,7Z,10Z,13Z,16Z,19Z)); Coenzyme A; Cytidine monophosphate; Cytidine triphosphate; Dihydroxyacetone phosphate; Docosahexaenoyl-CoA; Glycerol 3-phosphate; Hydrogen Ion; LysoPA(16:0/0:0); NAD; NADH; PA(16:0/22:6(4Z,7Z,10Z,13Z,16Z,19Z)); PG(16:0/16:0); PGP(16:0/22:6(4Z,7Z,10Z,13Z,16Z,19Z)); Phosphate; Pyrophosphate; Water

## References
PMID 3027100, PMID 3755721, PMID 3015943, PMID 1721057, PMID 16682971, PMID 16141072